Pathway: Metabolic pathways - Chlamydia crocodili (part 2 of 3)
KEGG pathway ccrd01100
Organism: Chlamydia crocodili (Prokaryotes > Bacteria > Chlamydiota > Chlamydia)
Genes are placed on KEGG's reference pathway by orthology. The organism may not use every step.
Only part of this genome's gene assignments is listed here.

[Riboflavin biosynthesis, plants and bacteria, GTP => riboflavin/FMN/FAD (module M00125, partly present)]
3. 5-Amino-6-(5'-phosphoribosylamino)uracil <=> 5-Amino-6-(5'-phospho-D-ribitylamino)uracil. 5-Amino-6-(5'-phospho-D-ribitylamino)uracil + NADP+ <=> 5-Amino-6-(5'-phosphoribosylamino)uracil + NADPH + H+ (R03458, EC 1.1.1.193). Catalysed by diaminohydroxyphosphoribosylaminopyrimidine deaminase / 5-amino-6-(5-phosphoribosylamino)uracil reductase: ribD.
4. 5-Amino-6-(5'-phospho-D-ribitylamino)uracil <=> 5-Amino-6-(1-D-ribitylamino)uracil. Reaction R07280.
5. New starting compound: D-Ribulose 5-phosphate <=> L-3,4-Dihydroxybutan-2-one 4-phosphate. D-Ribulose 5-phosphate <=> L-3,4-Dihydroxybutan-2-one 4-phosphate + Formate (R07281, EC 4.1.99.12). Catalysed by 3,4-dihydroxy 2-butanone 4-phosphate synthase / GTP cyclohydrolase II: H9Q19_01795.
6. 5-Amino-6-(1-D-ribitylamino)uracil + L-3,4-Dihydroxybutan-2-one 4-phosphate <=> 6,7-Dimethyl-8-(D-ribityl)lumazine. 5-Amino-6-(1-D-ribitylamino)uracil + L-3,4-Dihydroxybutan-2-one 4-phosphate <=> 6,7-Dimethyl-8-(D-ribityl)lumazine + 2 H2O + Orthophosphate (R04457, EC 2.5.1.78). Catalysed by 6,7-dimethyl-8-ribityllumazine synthase: H9Q19_01790.
7. 6,7-Dimethyl-8-(D-ribityl)lumazine <=> Riboflavin. 2 6,7-Dimethyl-8-(D-ribityl)lumazine <=> Riboflavin + 5-Amino-6-(1-D-ribitylamino)uracil (R00066, EC 2.5.1.9). Catalysed by riboflavin synthase: H9Q19_03530.
8. Riboflavin <=> FMN. ATP + Riboflavin <=> ADP + FMN (R00549, EC 2.7.1.26). Catalysed by riboflavin kinase / FMN adenylyltransferase: H9Q19_04800.
9. FMN <=> FAD. ATP + FMN <=> Diphosphate + FAD (R00161, EC 2.7.7.2). Catalysed by riboflavin kinase / FMN adenylyltransferase: H9Q19_04800.

[KDO2-lipid A biosynthesis, Raetz pathway, LpxL-LpxM type (module M00060, partly present)]
1. UDP-N-acetyl-alpha-D-glucosamine <=> UDP-3-O-(3-hydroxytetradecanoyl)-N-acetylglucosamine. (3R)-3-Hydroxytetradecanoyl-[acyl-carrier protein] + UDP-N-acetyl-alpha-D-glucosamine <=> Acyl-carrier protein + UDP-3-O-(3-hydroxytetradecanoyl)-N-acetylglucosamine (R04567, EC 2.3.1.129). Catalysed by UDP-N-acetylglucosamine acyltransferase: lpxA (H9Q19_02875).
2. UDP-3-O-(3-hydroxytetradecanoyl)-N-acetylglucosamine <=> UDP-3-O-(3-hydroxytetradecanoyl)-D-glucosamine. UDP-3-O-(3-hydroxytetradecanoyl)-N-acetylglucosamine + H2O <=> UDP-3-O-(3-hydroxytetradecanoyl)-D-glucosamine + Acetate (R04587, EC 3.5.1.108). Catalysed by UDP-3-O-[3-hydroxymyristoyl] N-acetylglucosamine deacetylase: H9Q19_02865.
3. UDP-3-O-(3-hydroxytetradecanoyl)-D-glucosamine <=> UDP-2,3-bis(3-hydroxytetradecanoyl)glucosamine. UDP-3-O-(3-hydroxytetradecanoyl)-D-glucosamine + (3R)-3-Hydroxytetradecanoyl-[acyl-carrier protein] <=> UDP-2,3-bis(3-hydroxytetradecanoyl)glucosamine + Acyl-carrier protein (R04550, EC 2.3.1.191). Catalysed by UDP-3-O-[3-hydroxymyristoyl] glucosamine N-acyltransferase: lpxD (H9Q19_04890).
4. UDP-2,3-bis(3-hydroxytetradecanoyl)glucosamine <=> Lipid X. Reaction R04549.
5. UDP-2,3-bis(3-hydroxytetradecanoyl)glucosamine + Lipid X <=> Lipid A disaccharide. UDP-2,3-bis(3-hydroxytetradecanoyl)glucosamine + Lipid X <=> UDP + Lipid A disaccharide (R04606, EC 2.4.1.182). Catalysed by lipid-A-disaccharide synthase: lpxB (H9Q19_01235).
6. Lipid A disaccharide <=> 2,3,2'3'-Tetrakis(3-hydroxytetradecanoyl)-D-glucosaminyl-1,6-beta-D-glucosamine 1,4'-bisphosphate. ATP + Lipid A disaccharide <=> ADP + 2,3,2'3'-Tetrakis(3-hydroxytetradecanoyl)-D-glucosaminyl-1,6-beta-D-glucosamine 1,4'-bisphosphate (R04657, EC 2.7.1.130). Catalysed by tetraacyldisaccharide 4'-kinase: H9Q19_03545.
7. 2,3,2'3'-Tetrakis(3-hydroxytetradecanoyl)-D-glucosaminyl-1,6-beta-D-glucosamine 1,4'-bisphosphate <=> 3-Deoxy-D-manno-octulosonyl-lipid IV(A). 2,3,2'3'-Tetrakis(3-hydroxytetradecanoyl)-D-glucosaminyl-1,6-beta-D-glucosamine 1,4'-bisphosphate + CMP-3-deoxy-D-manno-octulosonate <=> 3-Deoxy-D-manno-octulosonyl-lipid IV(A) + CMP (R04658, EC 2.4.99.12). Catalysed by 3-deoxy-D-manno-octulosonic-acid transferase: waaA (H9Q19_00230).
8. 3-Deoxy-D-manno-octulosonyl-lipid IV(A) <=> KDO2-lipid IVA. 3-Deoxy-D-manno-octulosonyl-lipid IV(A) + CMP-3-deoxy-D-manno-octulosonate <=> KDO2-lipid IVA + CMP (R05074, EC 2.4.99.13). Catalysed by 3-deoxy-D-manno-octulosonic-acid transferase: waaA.
9. KDO2-lipid IVA <=> Lauroyl-KDO2-lipid IV(A). Dodecanoyl-[acyl-carrier protein] + KDO2-lipid IVA <=> Lauroyl-KDO2-lipid IV(A) + Acyl-carrier protein (R05146, EC 2.3.1.241). Catalysed by Kdo2-lipid IVA lauroyltransferase/acyltransferase: H9Q19_00570.
10. Lauroyl-KDO2-lipid IV(A) <=> KDO2-lipid A. Reaction R05075.

[Gluconeogenesis, oxaloacetate => fructose-6P (module M00003, partly present)]
1. Oxaloacetate <=> Phosphoenolpyruvate. GTP + Oxaloacetate <=> GDP + Phosphoenolpyruvate + CO2 (R00431, EC 4.1.1.32). Catalysed by phosphoenolpyruvate carboxykinase (GTP): H9Q19_01895. Alternatively: ITP + Oxaloacetate <=> IDP + Phosphoenolpyruvate + CO2 (R00726, EC 4.1.1.32). Catalysed by phosphoenolpyruvate carboxykinase (GTP): H9Q19_01895.
2. Phosphoenolpyruvate <=> 2-Phospho-D-glycerate. Reaction R00658 (eno), as in step 5 of module M00002.
3. 2-Phospho-D-glycerate <=> 3-Phospho-D-glycerate. Reaction R01518 (H9Q19_01840), as in step 4 of module M00002.
4. 3-Phospho-D-glycerate <=> 3-Phospho-D-glyceroyl phosphate. Reaction R01512 (H9Q19_02730), as in step 3 of module M00002.
5. 3-Phospho-D-glyceroyl phosphate <=> D-Glyceraldehyde 3-phosphate. Reaction R01061 (gap), as in step 2 of module M00002.
6. D-Glyceraldehyde 3-phosphate <=> Glycerone phosphate. Reaction R01015 (H9Q19_04035), as in step 1 of module M00002.
7. Glycerone phosphate + D-Glyceraldehyde 3-phosphate <=> D-Fructose 1,6-bisphosphate. Reaction R01068 (H9Q19_04985), as in step 5 of module M00165.
8. D-Fructose 1,6-bisphosphate <=> D-Fructose 6-phosphate. Reaction R00762.

[C5 isoprenoid biosynthesis, non-mevalonate pathway (module M00096, partly present)]
1. D-Glyceraldehyde 3-phosphate + Pyruvate <=> 1-Deoxy-D-xylulose 5-phosphate. Pyruvate + D-Glyceraldehyde 3-phosphate <=> 1-Deoxy-D-xylulose 5-phosphate + CO2 (R05636, EC 2.2.1.7). Catalysed by 1-deoxy-D-xylulose-5-phosphate synthase: H9Q19_04015.
2. 1-Deoxy-D-xylulose 5-phosphate <=> 2-C-Methyl-D-erythritol 4-phosphate. 2-C-Methyl-D-erythritol 4-phosphate + NADP+ <=> 1-Deoxy-D-xylulose 5-phosphate + NADPH + H+ (R05688, EC 1.1.1.267). Catalysed by 1-deoxy-D-xylulose-5-phosphate reductoisomerase: H9Q19_04695.
3. 2-C-Methyl-D-erythritol 4-phosphate <=> 4-(Cytidine 5'-diphospho)-2-C-methyl-D-erythritol. 2-C-Methyl-D-erythritol 4-phosphate + CTP <=> 4-(Cytidine 5'-diphospho)-2-C-methyl-D-erythritol + Diphosphate (R05633, EC 2.7.7.60). Catalysed by 2-C-methyl-D-erythritol 4-phosphate cytidylyltransferase: H9Q19_03270.
4. 4-(Cytidine 5'-diphospho)-2-C-methyl-D-erythritol <=> 2-Phospho-4-(cytidine 5'-diphospho)-2-C-methyl-D-erythritol. 4-(Cytidine 5'-diphospho)-2-C-methyl-D-erythritol + ATP <=> 2-Phospho-4-(cytidine 5'-diphospho)-2-C-methyl-D-erythritol + ADP (R05634, EC 2.7.1.148). Catalysed by 4-diphosphocytidyl-2-C-methyl-D-erythritol kinase: H9Q19_01380.
5. 2-Phospho-4-(cytidine 5'-diphospho)-2-C-methyl-D-erythritol <=> 2-C-Methyl-D-erythritol 2,4-cyclodiphosphate. 2-Phospho-4-(cytidine 5'-diphospho)-2-C-methyl-D-erythritol <=> 2-C-Methyl-D-erythritol 2,4-cyclodiphosphate + CMP (R05637, EC 4.6.1.12). Catalysed by 2-C-methyl-D-erythritol 2,4-cyclodiphosphate synthase: H9Q19_03430.
6. 2-C-Methyl-D-erythritol 2,4-cyclodiphosphate <=> 1-Hydroxy-2-methyl-2-butenyl 4-diphosphate. 2-C-Methyl-D-erythritol 2,4-cyclodiphosphate + 2 Reduced ferredoxin <=> 1-Hydroxy-2-methyl-2-butenyl 4-diphosphate + H2O + 2 Oxidized ferredoxin (R08689, EC 1.17.7.1). Catalysed by (E)-4-hydroxy-3-methylbut-2-enyl-diphosphate synthase: H9Q19_04600. Alternatively: 1-Hydroxy-2-methyl-2-butenyl 4-diphosphate + H2O + Oxidized flavodoxin <=> 2-C-Methyl-D-erythritol 2,4-cyclodiphosphate + Reduced flavodoxin (R10859, EC 1.17.7.3). Catalysed by (E)-4-hydroxy-3-methylbut-2-enyl-diphosphate synthase: H9Q19_04600.
7. 1-Hydroxy-2-methyl-2-butenyl 4-diphosphate <=> Isopentenyl diphosphate. 1-Hydroxy-2-methyl-2-butenyl 4-diphosphate + 2 Reduced ferredoxin + 2 H+ <=> Isopentenyl diphosphate + 2 Oxidized ferredoxin + H2O (R05884, EC 1.17.7.4). Catalysed by 4-hydroxy-3-methylbut-2-en-1-yl diphosphate reductase: ispH (H9Q19_00985).
8. Isopentenyl diphosphate <=> Dimethylallyl diphosphate. Reaction R01123.

[Pimeloyl-ACP biosynthesis, BioC-BioH pathway, malonyl-ACP => pimeloyl-ACP (module M00572, partly present)]
1. Malonyl-[acyl-carrier protein] <=> Malonyl-[acp] methyl ester. Reaction R09543.
2. Malonyl-[acp] methyl ester <=> 3-Ketoglutaryl-[acp] methyl ester. Malonyl-[acp] methyl ester + Malonyl-[acyl-carrier protein] <=> 3-Ketoglutaryl-[acp] methyl ester + CO2 + Acyl-carrier protein (R10115, EC 2.3.1.179). Catalysed by 3-oxoacyl-[acyl-carrier-protein] synthase II: fabF.
3. 3-Ketoglutaryl-[acp] methyl ester <=> 3-Hydroxyglutaryl-[acp] methyl ester. 3-Ketoglutaryl-[acp] methyl ester + NADPH + H+ <=> 3-Hydroxyglutaryl-[acp] methyl ester + NADP+ (R10116, EC 1.1.1.100). Catalysed by 3-oxoacyl-[acyl-carrier protein] reductase: H9Q19_00845, fabG.
4. 3-Hydroxyglutaryl-[acp] methyl ester <=> Enoylglutaryl-[acp] methyl ester. 3-Hydroxyglutaryl-[acp] methyl ester <=> Enoylglutaryl-[acp] methyl ester + H2O (R10117, EC 4.2.1.59). Catalysed by 3-hydroxyacyl-[acyl-carrier-protein] dehydratase: fabZ.
5. Enoylglutaryl-[acp] methyl ester <=> Glutaryl-[acp] methyl ester. Enoylglutaryl-[acp] methyl ester + NADPH + H+ <=> Glutaryl-[acp] methyl ester + NADP+ (R10118, EC 1.3.1.10). Catalysed by enoyl-[acyl-carrier protein] reductase I: H9Q19_04420.
6. Glutaryl-[acp] methyl ester <=> 3-Ketopimeloyl-[acp] methyl ester. Glutaryl-[acp] methyl ester + Malonyl-[acyl-carrier protein] <=> 3-Ketopimeloyl-[acp] methyl ester + CO2 + Acyl-carrier protein (R10119, EC 2.3.1.179). Catalysed by 3-oxoacyl-[acyl-carrier-protein] synthase II: fabF.
7. 3-Ketopimeloyl-[acp] methyl ester <=> 3-Hydroxypimeloyl-[acp] methyl ester. 3-Ketopimeloyl-[acp] methyl ester + NADPH + H+ <=> 3-Hydroxypimeloyl-[acp] methyl ester + NADP+ (R10120, EC 1.1.1.100). Catalysed by 3-oxoacyl-[acyl-carrier protein] reductase: H9Q19_00845, fabG.
8. 3-Hydroxypimeloyl-[acp] methyl ester <=> Enoylpimeloyl-[acp] methyl ester. 3-Hydroxypimeloyl-[acp] methyl ester <=> Enoylpimeloyl-[acp] methyl ester + H2O (R10121, EC 4.2.1.59). Catalysed by 3-hydroxyacyl-[acyl-carrier-protein] dehydratase: fabZ.
9. Enoylpimeloyl-[acp] methyl ester <=> Pimeloyl-[acyl-carrier protein] methyl ester. Enoylpimeloyl-[acp] methyl ester + NADPH + H+ <=> Pimeloyl-[acyl-carrier protein] methyl ester + NADP+ (R10122, EC 1.3.1.10). Catalysed by enoyl-[acyl-carrier protein] reductase I: H9Q19_04420.
10. Pimeloyl-[acyl-carrier protein] methyl ester <=> Pimeloyl-[acyl-carrier protein]. Reaction R09725.

[Tetrahydrofolate biosynthesis, mediated by ribA and trpF, GTP => THF (module M00840, partly present)]
1. GTP <=> 2,5-Diamino-6-(5-phospho-D-ribosylamino)pyrimidin-4(3H)-one. Reaction R00425 (H9Q19_01795), as in step 1 of module M00125.
2. 2,5-Diamino-6-(5-phospho-D-ribosylamino)pyrimidin-4(3H)-one <=> Dihydroneopterin phosphate. Reaction R11072.
3. Dihydroneopterin phosphate <=> 7,8-Dihydroneopterin. Reaction R04621.
4. 7,8-Dihydroneopterin <=> 6-(Hydroxymethyl)-7,8-dihydropterin. 7,8-Dihydroneopterin <=> Glycolaldehyde + 6-(Hydroxymethyl)-7,8-dihydropterin (R03504, EC 4.1.2.25). Catalysed by 7,8-dihydroneopterin aldolase/epimerase/oxygenase: folB (H9Q19_02330).
5. 6-(Hydroxymethyl)-7,8-dihydropterin <=> 6-Hydroxymethyl-7,8-dihydropterin diphosphate. ATP + 6-(Hydroxymethyl)-7,8-dihydropterin <=> AMP + 6-Hydroxymethyl-7,8-dihydropterin diphosphate (R03503, EC 2.7.6.3). Catalysed by 2-amino-4-hydroxy-6-hydroxymethyldihydropteridine diphosphokinase / dihydropteroate synthase: folP (H9Q19_02325).
6. From the product of step 4: 6-(Hydroxymethyl)-7,8-dihydropterin <=> Dihydropteroate. 6-(Hydroxymethyl)-7,8-dihydropterin + 4-Aminobenzoate <=> Dihydropteroate + H2O (R03066, EC 2.5.1.15). Catalysed by 2-amino-4-hydroxy-6-hydroxymethyldihydropteridine diphosphokinase / dihydropteroate synthase: folP.
7. From the product of step 5: 6-Hydroxymethyl-7,8-dihydropterin diphosphate <=> Dihydropteroate. 6-Hydroxymethyl-7,8-dihydropterin diphosphate + 4-Aminobenzoate <=> Diphosphate + Dihydropteroate (R03067, EC 2.5.1.15). Catalysed by 2-amino-4-hydroxy-6-hydroxymethyldihydropteridine diphosphokinase / dihydropteroate synthase: folP.
8. Dihydropteroate <=> Dihydrofolate. ATP + Dihydropteroate + L-Glutamate <=> ADP + Orthophosphate + Dihydrofolate (R02237, EC 6.3.2.12, 6.3.2.17). Catalysed by dihydrofolate synthase / folylpolyglutamate synthase: H9Q19_02315.
9. Dihydrofolate <=> Tetrahydrofolate. Tetrahydrofolate + NAD+ <=> Dihydrofolate + NADH + H+ (R00936, EC 1.5.1.3). Catalysed by dihydrofolate reductase: H9Q19_02320. Alternatively: Tetrahydrofolate + NADP+ <=> Dihydrofolate + NADPH + H+ (R00939, EC 1.5.1.3). Catalysed by dihydrofolate reductase: H9Q19_02320.

[Heme biosynthesis, bacteria, glutamyl-tRNA => coproporphyrin III => heme (module M00926, partly present)]
1. L-Glutamyl-tRNA(Glu) <=> (S)-4-Amino-5-oxopentanoate. Reaction R04109 (H9Q19_02540), as in step 2 of module M00121.
2. (S)-4-Amino-5-oxopentanoate <=> 5-Aminolevulinate. Reaction R02272 (H9Q19_00315), as in step 3 of module M00121.
3. 5-Aminolevulinate <=> Porphobilinogen. Reaction R00036 (hemB), as in step 4 of module M00121.
4. Porphobilinogen <=> Hydroxymethylbilane. Reaction R00084 (H9Q19_04180), as in step 5 of module M00121.
5. Hydroxymethylbilane <=> Uroporphyrinogen III. Reaction R03165 (H9Q19_03585), as in step 6 of module M00121.
6. Uroporphyrinogen III <=> Coproporphyrinogen III. Reaction R03197 (H9Q19_01690), as in step 7 of module M00121.
7. Coproporphyrinogen III <=> Coproporphyrin III. Coproporphyrinogen III + 3 Oxygen <=> Coproporphyrin III + 3 Hydrogen peroxide (R04178, EC 1.3.3.15). Catalysed by protoporphyrinogen/coproporphyrinogen III oxidase: H9Q19_01700.
8. Coproporphyrin III <=> Fe-coproporphyrin III. Fe-coproporphyrin III + 2 H+ <=> Coproporphyrin III + Fe2+ (R11329, EC 4.99.1.9). Catalysed by protoporphyrin/coproporphyrin ferrochelatase: H9Q19_03125.
9. Fe-coproporphyrin III <=> Heme. Reaction R11522.

[Lysine biosynthesis, DAP aminotransferase pathway, aspartate => lysine (module M00527, partly present)]
1. L-Aspartate <=> 4-Phospho-L-aspartate. ATP + L-Aspartate <=> ADP + 4-Phospho-L-aspartate (R00480, EC 2.7.2.4). Catalysed by aspartate kinase: H9Q19_00815.
2. 4-Phospho-L-aspartate <=> L-Aspartate 4-semialdehyde. L-Aspartate 4-semialdehyde + Orthophosphate + NADP+ <=> 4-Phospho-L-aspartate + NADPH + H+ (R02291, EC 1.2.1.11). Catalysed by aspartate-semialdehyde dehydrogenase: asd (H9Q19_00820).
3. L-Aspartate 4-semialdehyde <=> (2S,4S)-4-Hydroxy-2,3,4,5-tetrahydrodipicolinate. L-Aspartate 4-semialdehyde + Pyruvate <=> (2S,4S)-4-Hydroxy-2,3,4,5-tetrahydrodipicolinate + H2O (R10147, EC 4.3.3.7). Catalysed by 4-hydroxy-tetrahydrodipicolinate synthase: H9Q19_00810.
4. (2S,4S)-4-Hydroxy-2,3,4,5-tetrahydrodipicolinate <=> 2,3,4,5-Tetrahydrodipicolinate. 2,3,4,5-Tetrahydrodipicolinate + NAD+ + H2O <=> (2S,4S)-4-Hydroxy-2,3,4,5-tetrahydrodipicolinate + NADH + H+ (R04198, EC 1.17.1.8). Catalysed by 4-hydroxy-tetrahydrodipicolinate reductase: H9Q19_00825. Alternatively: 2,3,4,5-Tetrahydrodipicolinate + NADP+ + H2O <=> (2S,4S)-4-Hydroxy-2,3,4,5-tetrahydrodipicolinate + NADPH + H+ (R04199, EC 1.17.1.8). Catalysed by 4-hydroxy-tetrahydrodipicolinate reductase: H9Q19_00825.
5. 2,3,4,5-Tetrahydrodipicolinate <=> LL-2,6-Diaminoheptanedioate. LL-2,6-Diaminoheptanedioate + 2-Oxoglutarate <=> 2,3,4,5-Tetrahydrodipicolinate + L-Glutamate + H2O (R07613, EC 2.6.1.83). Catalysed by LL-diaminopimelate aminotransferase: H9Q19_03715.
6. LL-2,6-Diaminoheptanedioate <=> meso-2,6-Diaminoheptanedioate (R02735, EC 5.1.1.7). Catalysed by diaminopimelate epimerase: H9Q19_03600.
7. meso-2,6-Diaminoheptanedioate <=> L-Lysine. Reaction R00451.

[UDP-MurNAc biosynthesis, Fru-6P => UDP-MurNAc (module M00995, partly present)]
1. D-Fructose 6-phosphate <=> D-Glucosamine 6-phosphate. Reaction R00768 (glmS), as in step 1 of module M00909.
2. D-Glucosamine 6-phosphate <=> alpha-D-Glucosamine 1-phosphate. Reaction R02060 (H9Q19_01225), as in step 2 of module M00909.
3. alpha-D-Glucosamine 1-phosphate <=> N-Acetyl-alpha-D-glucosamine 1-phosphate. Reaction R05332 (H9Q19_02370), as in step 3 of module M00909.
4. N-Acetyl-alpha-D-glucosamine 1-phosphate <=> UDP-N-acetyl-alpha-D-glucosamine. Reaction R00416 (H9Q19_01870), as in step 4 of module M00909.
5. UDP-N-acetyl-alpha-D-glucosamine <=> UDP-N-acetyl-3-(1-carboxyvinyl)-D-glucosamine. Phosphoenolpyruvate + UDP-N-acetyl-alpha-D-glucosamine <=> UDP-N-acetyl-3-(1-carboxyvinyl)-D-glucosamine + Orthophosphate (R00660, EC 2.5.1.7). Catalysed by UDP-N-acetylglucosamine 1-carboxyvinyltransferase: murA (H9Q19_03310).
6. UDP-N-acetyl-3-(1-carboxyvinyl)-D-glucosamine <=> UDP-N-acetylmuramate. UDP-N-acetylmuramate + NAD+ <=> UDP-N-acetyl-3-(1-carboxyvinyl)-D-glucosamine + NADH + H+ (R03191, EC 1.3.1.98). Catalysed by UDP-N-acetylmuramate dehydrogenase: murB (H9Q19_01140). Alternatively: UDP-N-acetylmuramate + NADP+ <=> UDP-N-acetyl-3-(1-carboxyvinyl)-D-glucosamine + NADPH + H+ (R03192, EC 1.3.1.98). Catalysed by UDP-N-acetylmuramate dehydrogenase: murB.

[Pyrimidine deoxyribonucleotide biosynthesis, UDP => dTTP (module M00938, partly present)]
1. UDP <=> dUDP. Reaction R02018 (H9Q19_01165, H9Q19_01160), as in step 7 of module M00053.
2. dUDP <=> dUTP. Reaction R02331 (ndk), as in step 8 of module M00053.
3. dUTP <=> dUMP. dUTP + H2O <=> dUMP + Diphosphate (R02100, EC 3.6.1.23). Catalysed by dUTP diphosphatase: dut (H9Q19_04215).
4. dUMP <=> dTMP. Reaction R02101 or R06613.
5. dTMP <=> dTDP. ATP + dTMP <=> ADP + dTDP (R02094, EC 2.7.4.9). Catalysed by dTMP kinase: H9Q19_05030.
6. dTDP <=> dTTP. ATP + dTDP <=> ADP + dTTP (R02093, EC 2.7.4.6). Catalysed by nucleoside-diphosphate kinase: ndk.

[Adenine ribonucleotide degradation, AMP => Urate (module M00958, partly present)]
1. AMP <=> IMP. Reaction R00181.
2. IMP <=> Inosine. IMP + H2O <=> Inosine + Orthophosphate (R01126, EC 3.1.3.5). Catalysed by 5'/3'-nucleotidase: surE (H9Q19_05095), surE (H9Q19_05100).
3. From the substrate of step 1: AMP <=> Adenosine. AMP + H2O <=> Adenosine + Orthophosphate (R00183, EC 3.1.3.5). Catalysed by 5'/3'-nucleotidase: surE.
4. Adenosine <=> Inosine. Adenosine + H2O <=> Inosine + Ammonia (R01560, EC 3.5.4.4). Catalysed by purine-nucleoside/S-methyl-5'-thioadenosine phosphorylase / adenosine deaminase: pgeF (H9Q19_04595).
5. Inosine <=> Hypoxanthine. Inosine + Orthophosphate <=> Hypoxanthine + alpha-D-Ribose 1-phosphate (R01863, EC 2.4.2.1). Catalysed by purine-nucleoside/S-methyl-5'-thioadenosine phosphorylase / adenosine deaminase: pgeF.
6. Hypoxanthine <=> Xanthine. Reaction R01768 or R01769.
7. Xanthine <=> Urate. Reaction R02103 or R02107.

[C10-C20 isoprenoid biosynthesis, bacteria (module M00364, partly present)]
1. Dimethylallyl diphosphate + Isopentenyl diphosphate <=> Geranyl diphosphate. Dimethylallyl diphosphate + Isopentenyl diphosphate <=> Diphosphate + Geranyl diphosphate (R01658, EC 2.5.1.1). Catalysed by geranylgeranyl diphosphate synthase, type II: H9Q19_02375.
2. Geranyl diphosphate + Isopentenyl diphosphate <=> trans,trans-Farnesyl diphosphate. Geranyl diphosphate + Isopentenyl diphosphate <=> Diphosphate + trans,trans-Farnesyl diphosphate (R02003, EC 2.5.1.10). Catalysed by geranylgeranyl diphosphate synthase, type II: H9Q19_02375.
3. trans,trans-Farnesyl diphosphate + Isopentenyl diphosphate <=> Geranylgeranyl diphosphate. trans,trans-Farnesyl diphosphate + Isopentenyl diphosphate <=> Diphosphate + Geranylgeranyl diphosphate (R02061, EC 2.5.1.29). Catalysed by geranylgeranyl diphosphate synthase, type II: H9Q19_02375.

[CMP-KDO biosynthesis, ribulose-5P => CMP-KDO (module M00063, partly present)]
1. D-Ribulose 5-phosphate <=> D-Arabinose 5-phosphate. D-Arabinose 5-phosphate <=> D-Ribulose 5-phosphate (R01530, EC 5.3.1.13). Catalysed by arabinose-5-phosphate isomerase: H9Q19_03560.
2. D-Arabinose 5-phosphate <=> 3-Deoxy-D-manno-octulosonate 8-phosphate. 3-Deoxy-D-manno-octulosonate 8-phosphate + Orthophosphate <=> Phosphoenolpyruvate + D-Arabinose 5-phosphate + H2O (R03254, EC 2.5.1.55). Catalysed by 2-dehydro-3-deoxyphosphooctonate aldolase (KDO 8-P synthase): kdsA (H9Q19_02500).
3. 3-Deoxy-D-manno-octulosonate 8-phosphate <=> 3-Deoxy-D-manno-octulosonate. Reaction R03350.
4. 3-Deoxy-D-manno-octulosonate <=> CMP-3-deoxy-D-manno-octulosonate. CTP + 3-Deoxy-D-manno-octulosonate <=> Diphosphate + CMP-3-deoxy-D-manno-octulosonate (R03351, EC 2.7.7.38). Catalysed by 3-deoxy-manno-octulosonate cytidylyltransferase (CMP-KDO synthetase): kdsB (H9Q19_00145).

[C1-unit interconversion, prokaryotes (module M00140, partly present)]
1. Tetrahydrofolate <=> 5,10-Methylenetetrahydrofolate. 5,10-Methylenetetrahydrofolate + Glycine + H2O <=> Tetrahydrofolate + L-Serine (R00945, EC 2.1.2.1). Catalysed by glycine hydroxymethyltransferase: H9Q19_03590.
2. 5,10-Methylenetetrahydrofolate <=> 5,10-Methenyltetrahydrofolate. 5,10-Methylenetetrahydrofolate + NADP+ <=> 5,10-Methenyltetrahydrofolate + NADPH (R01220, EC 1.5.1.5). Catalysed by methylenetetrahydrofolate dehydrogenase (NADP+) / methenyltetrahydrofolate cyclohydrolase: folD (H9Q19_04730).
3. 5,10-Methenyltetrahydrofolate <=> 10-Formyltetrahydrofolate. 5,10-Methenyltetrahydrofolate + H2O <=> 10-Formyltetrahydrofolate + H+ (R01655, EC 3.5.4.9). Catalysed by methylenetetrahydrofolate dehydrogenase (NADP+) / methenyltetrahydrofolate cyclohydrolase: folD.
4. 10-Formyltetrahydrofolate <=> Tetrahydrofolate. Reaction R00943.

[Adenine ribonucleotide biosynthesis, IMP => ADP,ATP (module M00049, partly present)]
1. IMP <=> N6-(1,2-Dicarboxyethyl)-AMP. Reaction R01135.
2. N6-(1,2-Dicarboxyethyl)-AMP <=> AMP. Reaction R01083.
3. AMP <=> ADP. ATP + AMP <=> 2 ADP (R00127, EC 2.7.4.3). Catalysed by adenylate kinase: H9Q19_01015, H9Q19_05180.
4. ADP <=> ATP. ATP + NDP <=> ADP + Nucleoside triphosphate (R00331, EC 2.7.4.6). Catalysed by nucleoside-diphosphate kinase: ndk.

[Triacylglycerol biosynthesis (module M00089, partly present)]
1. sn-Glycerol 3-phosphate <=> 1-Acyl-sn-glycerol 3-phosphate. sn-Glycerol 3-phosphate + Acyl-CoA <=> 1-Acyl-sn-glycerol 3-phosphate + CoA (R00851, EC 2.3.1.15). Catalysed by glycerol-3-phosphate O-acyltransferase: H9Q19_01360.
2. 1-Acyl-sn-glycerol 3-phosphate <=> Phosphatidate. Phosphatidate + CoA <=> 1-Acyl-sn-glycerol 3-phosphate + Acyl-CoA (R02241, EC 2.3.1.51). Catalysed by 1-acyl-sn-glycerol-3-phosphate acyltransferase: H9Q19_01535, H9Q19_03320.
3. Phosphatidate <=> 1,2-Diacyl-sn-glycerol. Reaction R02239.
4. 1,2-Diacyl-sn-glycerol <=> Triacylglycerol. Reaction R02251.

[Lipoic acid biosynthesis, plants and bacteria, octanoyl-ACP => dihydrolipoyl-E2/H (module M00881, partly present)]
1. Octanoyl-[acp] <=> [Lipoyl-carrier protein E2]-N6-octanoyl-L-lysine. Reaction R12427.
2. [Lipoyl-carrier protein E2]-N6-octanoyl-L-lysine <=> Enzyme N6-(dihydrolipoyl)lysine. [Lipoyl-carrier protein E2]-N6-octanoyl-L-lysine + [Fe-S] cluster scaffold protein carrying a [4Fe-4S]2+ cluster + 2 S-Adenosyl-L-methionine + 2 Reduced [2Fe-2S] ferredoxin + 8 H+ <=> Enzyme N6-(dihydrolipoyl)lysine + [Fe-S] cluster scaffold protein + 2 Hydrogen sulfide + 4 Fe2+ + 2 L-Methionine + 2 5'-Deoxyadenosine + 2 Oxidized [2Fe-2S] ferredoxin (R12423, EC 2.8.1.8). Catalysed by lipoyl synthase: lipA (H9Q19_01990).
3. From the substrate of step 1: Octanoyl-[acp] <=> [Glycine cleavage system H]-N6-octanoyl-L-lysine. Reaction R12428.
4. [Glycine cleavage system H]-N6-octanoyl-L-lysine <=> Dihydrolipoylprotein. [Glycine cleavage system H]-N6-octanoyl-L-lysine + [Fe-S] cluster scaffold protein carrying a [4Fe-4S]2+ cluster + 2 S-Adenosyl-L-methionine + 2 Reduced [2Fe-2S] ferredoxin + 8 H+ <=> Dihydrolipoylprotein + [Fe-S] cluster scaffold protein + 2 Hydrogen sulfide + 4 Fe2+ + 2 L-Methionine + 2 5'-Deoxyadenosine + 2 Oxidized [2Fe-2S] ferredoxin (R12424, EC 2.8.1.8). Catalysed by lipoyl synthase: lipA.

[Guanine ribonucleotide degradation, GMP => Urate (module M00959, partly present)]
1. GMP <=> Guanosine. GMP + H2O <=> Guanosine + Orthophosphate (R01227, EC 3.1.3.5). Catalysed by 5'/3'-nucleotidase: surE.
2. Guanosine <=> Guanine. Guanosine + Orthophosphate <=> Guanine + alpha-D-Ribose 1-phosphate (R02147, EC 2.4.2.1). Catalysed by purine-nucleoside/S-methyl-5'-thioadenosine phosphorylase / adenosine deaminase: pgeF.
3. Guanine <=> Xanthine. Reaction R01676.
4. Xanthine <=> Urate. Reaction R02103 or R02107.

[Thiamine salvage pathway, HMP/HET => TMP (module M00899, partly present)]
1. 5-(2-Hydroxyethyl)-4-methylthiazole <=> 4-Methyl-5-(2-phosphooxyethyl)thiazole. ATP + 5-(2-Hydroxyethyl)-4-methylthiazole <=> ADP + 4-Methyl-5-(2-phosphooxyethyl)thiazole (R04448, EC 2.7.1.50). Catalysed by hydroxyethylthiazole kinase: thiM (H9Q19_03485).
2. New starting compound: 4-Amino-5-hydroxymethyl-2-methylpyrimidine <=> 4-Amino-2-methyl-5-(phosphooxymethyl)pyrimidine. Reaction R03471.
3. 4-Amino-2-methyl-5-(phosphooxymethyl)pyrimidine <=> 4-Amino-5-hydroxymethyl-2-methylpyrimidine diphosphate. Reaction R04509.
4. 4-Amino-5-hydroxymethyl-2-methylpyrimidine diphosphate + 4-Methyl-5-(2-phosphooxyethyl)thiazole <=> Thiamin monophosphate. 4-Amino-5-hydroxymethyl-2-methylpyrimidine diphosphate + 4-Methyl-5-(2-phosphooxyethyl)thiazole <=> Diphosphate + Thiamin monophosphate (R03223, EC 2.5.1.3). Catalysed by thiamine-phosphate pyrophosphorylase: thiE (H9Q19_03480).

[Further reactions]
5'-Methylthioadenosine <=> S-Methyl-5-thio-D-ribose 1-phosphate. 5'-Methylthioadenosine + Orthophosphate <=> Adenine + S-Methyl-5-thio-D-ribose 1-phosphate (R01402, EC 2.4.2.28). Catalysed by purine-nucleoside/S-methyl-5'-thioadenosine phosphorylase / adenosine deaminase: pgeF.
trans-Anhydromevalonate 5-phosphate <=> Isopentenyl phosphate. trans-Anhydromevalonate 5-phosphate <=> Isopentenyl phosphate + CO2 (R12895, EC 4.1.1.126). Catalysed by flavin prenyltransferase: H9Q19_05075.
D-Fructose 6-phosphate <=> D-Fructose 1,6-bisphosphate. ATP + D-Fructose 6-phosphate <=> ADP + D-Fructose 1,6-bisphosphate (R00756, EC 2.7.1.11). Catalysed by 6-phosphofructokinase 1: H9Q19_00205.
Glycine <=> Ammonia. Glycine + Tetrahydrofolate + NAD+ <=> 5,10-Methylenetetrahydrofolate + Ammonia + CO2 + NADH + H+ (R01221, EC 1.4.1.27). Catalysed by dihydrolipoyl dehydrogenase: lpdA.
4-Amino-5-hydroxymethyl-2-methylpyrimidine diphosphate + 2-(2-Carboxy-4-methylthiazol-5-yl)ethyl phosphate <=> Thiamin monophosphate. 4-Amino-5-hydroxymethyl-2-methylpyrimidine diphosphate + 2-(2-Carboxy-4-methylthiazol-5-yl)ethyl phosphate <=> Thiamin monophosphate + Diphosphate + CO2 (R10712, EC 2.5.1.3). Catalysed by thiamine-phosphate pyrophosphorylase: thiE.
Demethylmenaquinol <=> Menaquinol. Demethylmenaquinol + S-Adenosyl-L-methionine <=> Menaquinol + S-Adenosyl-L-homocysteine (R09736, EC 2.1.1.163). Catalysed by demethylmenaquinone methyltransferase / 2-methoxy-6-polyprenyl-1,4-benzoquinol methylase: ubiE (H9Q19_03610).
4-Hydroxybenzoate + all-trans-Polyprenyl diphosphate <=> 4-Hydroxy-3-polyprenylbenzoate. all-trans-Polyprenyl diphosphate + 4-Hydroxybenzoate <=> 4-Hydroxy-3-polyprenylbenzoate + Diphosphate (R05000, EC 2.5.1.39). Catalysed by 4-hydroxybenzoate polyprenyltransferase: H9Q19_05070.
4-Hydroxy-3-polyprenylbenzoate <=> 2-Polyprenylphenol. 2-Polyprenylphenol + CO2 <=> 4-Hydroxy-3-polyprenylbenzoate (R04985, EC 4.1.1.98). Catalysed by flavin prenyltransferase: H9Q19_05075.
2-Methoxy-6-all-trans-polyprenyl-1,4-benzoquinol <=> 5-Methoxy-2-methyl-3-(all-trans-polyprenyl)benzene-1,4-diol. S-Adenosyl-L-methionine + 2-Methoxy-6-all-trans-polyprenyl-1,4-benzoquinol <=> S-Adenosyl-L-homocysteine + 5-Methoxy-2-methyl-3-(all-trans-polyprenyl)benzene-1,4-diol (R09737, EC 2.1.1.201). Catalysed by demethylmenaquinone methyltransferase / 2-methoxy-6-polyprenyl-1,4-benzoquinol methylase: ubiE.
4-Methyl-2-oxopentanoate + Thiamin diphosphate <=> 3-Methyl-1-hydroxybutyl-ThPP + CO2 (R07601, EC 1.2.4.4). Catalysed by 2-oxoisovalerate dehydrogenase E1 component: H9Q19_04110.
3-Methyl-1-hydroxybutyl-ThPP + Enzyme N6-(lipoyl)lysine <=> [Dihydrolipoyllysine-residue (2-methylpropanoyl)transferase] S-(3-methylbutanoyl)dihydrolipoyllysine + Thiamin diphosphate (R07602, EC 1.2.4.4). Catalysed by 2-oxoisovalerate dehydrogenase E1 component: H9Q19_04110.
D-Mannose 6-phosphate <=> D-Mannose 1-phosphate (R01818, EC 5.4.2.8). Catalysed by phosphomannomutase: H9Q19_04200.
Oxaloacetate <=> L-Aspartate. L-Aspartate + 2-Oxoglutarate <=> Oxaloacetate + L-Glutamate (R00355, EC 2.6.1.1). Catalysed by aspartate aminotransferase: H9Q19_02420.
Anthraniloyl-CoA <=> 2-Methylquinolin-4-ol. Anthraniloyl-CoA + 2 Malonyl-CoA <=> 2-Methylquinolin-4-ol + 3 CO2 + 3 CoA (R12049, EC 2.3.1.-). Catalysed by acyl carrier protein: acpP (H9Q19_04925).
